A KEGG organism pathway
Organism: Acidithiobacillus caldus SM-1 (Prokaryotes > Bacteria > other Pseudomonadota > Acidithiobacillus)
The steps and any description are KEGG's general ones. This genome's genes are matched to them by orthology.

Reactions
  Ubiquinone + NADH + H+ => Ubiquinol + NAD+. Ubiquinone + NADH + H+ + 4 H+ <=> Ubiquinol + NAD+ + 4 H+ (R11945, EC 7.1.1.2). Catalysed by NADH-quinone oxidoreductase subunit A: Atc_2538, Atc_2568; NADH-quinone oxidoreductase subunit B: Atc_2539, Atc_2569; NADH-quinone oxidoreductase subunit C: Atc_2540; NADH-quinone oxidoreductase subunit D: Atc_2541; NADH-quinone oxidoreductase subunit E: Atc_2542, Atc_2571; NADH-quinone oxidoreductase subunit F: Atc_2543, Atc_2572; NADH-quinone oxidoreductase subunit G: Atc_2544, Atc_2573; NADH-quinone oxidoreductase subunit H: Atc_2545, Atc_2574; NADH-quinone oxidoreductase subunit I: Atc_2546, Atc_2575; NADH-quinone oxidoreductase subunit J: Atc_2547, Atc_2576; NADH-quinone oxidoreductase subunit K: Atc_2548, Atc_2577; NADH-quinone oxidoreductase subunit L: Atc_2549, Atc_2578; NADH-quinone oxidoreductase subunit M: Atc_2550, Atc_2579; NADH-quinone oxidoreductase subunit N: Atc_2551, Atc_2580; NADH-quinone oxidoreductase subunit C/D: Atc_2570.

Other genes on the map
  Atc_0447: Cytochrome d ubiquinol oxidase subunit I [K00425; EC 7.1.1.7]
  Atc_0717: Cytochrome d ubiquinol oxidase subunit I [K00425; EC 7.1.1.7]
  Atc_1584: Cytochrome d ubiquinol oxidase subunit I [K00425; EC 7.1.1.7]
  Atc_1603: Cytochrome d ubiquinol oxidase subunit I [K00425; EC 7.1.1.7]
  Atc_2189: Cytochrome d ubiquinol oxidase subunit I [K00425; EC 7.1.1.7]
  Atc_2281: Cytochrome d ubiquinol oxidase subunit I [K00425; EC 7.1.1.7]
  Atc_0446: cytochrome d ubiquinol oxidase, subunit II [K00426; EC 7.1.1.7]
  Atc_0716: cytochrome d ubiquinol oxidase, subunit II [K00426; EC 7.1.1.7]
  Atc_1583: cytochrome d ubiquinol oxidase, subunit II [K00426; EC 7.1.1.7]
  Atc_1604: cytochrome d ubiquinol oxidase, subunit II [K00426; EC 7.1.1.7]
  Atc_2188: cytochrome d ubiquinol oxidase, subunit II [K00426; EC 7.1.1.7]
  Atc_2282: Cytochrome d ubiquinol oxidase subunit II [K00426; EC 7.1.1.7]
  Atc_2146: Polyphosphate kinase [K00937; EC 2.7.4.1]
  Atc_0327: Inorganic pyrophosphatase [K01507; EC 3.6.1.1]
  Atc_2720: plasma-membrane proton-efflux P-type ATPase [K01535; EC 7.1.2.1]
  Atc_0027: F-type H+-transporting ATPase subunit a [K02108]
  Atc_0029: F-type H+-transporting ATPase subunit b [K02109]
  Atc_0028: F-type H+-transporting ATPase subunit c [K02110]
  Atc_0031: ATP synthase alpha chain [K02111; EC 7.1.2.2, 7.2.2.1]
  Atc_0033: ATP synthase beta chain [K02112; EC 7.1.2.2, 7.2.2.1]
  Atc_0030: F-type H+-transporting ATPase subunit delta [K02113]
  Atc_0032: F-type H+-transporting ATPase subunit gamma [K02115]
  Atc_0189: Heme O synthase, protoheme IX farnesyltransferase COX10-CtaB [K02257; EC 2.5.1.141]
  Atc_0652: Heme O synthase, protoheme IX farnesyltransferase COX10-CtaB [K02257; EC 2.5.1.141]
  Atc_0184: Cytochrome O ubiquinol oxidase subunit II [K02297; EC 7.1.1.3]
  Atc_0647: Cytochrome O ubiquinol oxidase subunit II [K02297; EC 7.1.1.3]
  Atc_2222: Cytochrome O ubiquinol oxidase subunit II [K02297; EC 7.1.1.3]
  Atc_0185: Cytochrome O ubiquinol oxidase subunit I [K02298; EC 7.1.1.3]
  Atc_0648: Cytochrome O ubiquinol oxidase subunit I [K02298; EC 7.1.1.3]
  Atc_2221: Cytochrome O ubiquinol oxidase subunit I [K02298; EC 7.1.1.3]
  Atc_1643: cytochrome c [K08738]
  Atc_1001: conserved hypothetical protein [K22468; EC 2.7.4.34]
  Atc_1344: UDP-galactose-lipid carrier transferase [K22468; EC 2.7.4.34]

Name of this pathway: Oxidative phosphorylation - Acidithiobacillus caldus SM-1
KEGG pathway acu00190
Class: Metabolism > Energy metabolism

Modules complete in this genome
  NADH:quinone oxidoreductase, prokaryotes (M00144)
  F-type ATPase, prokaryotes and chloroplasts (M00157)
